Sphingolipid metabolism in Rhizobium fredii (strain HH103)
Subsystem of Path2Models BMID000000141932, a genome-scale metabolic model of Rhizobium fredii (strain HH103). It holds 6 reactions and 5 genes.
The model assigns no subsystems; reactions are grouped by the KEGG pathway of their KEGG reaction, so a group may be only a fragment of its pathway. Arrows are two-way because the pipeline did not curate directions.

reaction | equation | compartment | EC | gene rule | PMID
Digalactosylceramide galactohydrolase | H2O + lactosyl-N-acylsphingosine <=> D-galactosyl-N-acylsphingosine + D-galactopyranose | intracellular | 3.2.1.22 | SFHH103_06487 or SFHH103_06492 | -
Sulfatide sulfohydrolase | 2 H(+) + D-galactosyl-N-acylsphingosine + sulfate <=> galactosylceramide sulfate + H2O | intracellular | 3.1.6.1, 3.1.6.8 | SFHH103_06416 | -
R06099 | H2O + lactosyl-N-acylsphingosine <=> beta-D-glucosyl-(1<->1)-ceramide + D-galactopyranose | intracellular | 3.2.1.23 | SFHH103_06498 | -
UDP-glucose:N-acylsphingosine D-glucosyltransferase | H(+) + UDP + beta-D-glucosyl-(1<->1)-ceramide <=> N-acylsphingosine + UDP-D-glucose(2-) | intracellular | 2.4.1.80 | SFHH103_06821 | -
D-Glucosyl-N-acylsphingosine glucohydrolase | H2O + beta-D-glucosyl-(1<->1)-ceramide <=> N-acylsphingosine + D-glucopyranose | intracellular | 3.2.1.45, 3.2.1.62 | SFHH103_06821 | -
UDP-galactose:beta-D-glucosyl-(1<->1)-ceramide beta-1,4-galactosyltransferase | H(+) + UDP + lactosyl-N-acylsphingosine <=> beta-D-glucosyl-(1<->1)-ceramide + UDP-alpha-D-galactose | intracellular | 2.4.1.274, 2.4.1.275 | SFHH103_06498 | -

Genes: SFHH103_06487, SFHH103_06492, SFHH103_06498, SFHH103_06821, SFHH103_06416